One subsystem of GCF_001423985 (apachecolab/GEM-Generation-Pipeline), a genome-scale metabolic model of an organism or community that the file does not name: 10 reactions and 6 genes.
The model file names no subsystems; reactions are grouped by the subsystem or pathway that their identifiers have in BiGG, VMH, KEGG or MetaCyc, so a group may be only a fragment of its pathway.

1. L-aminoadipate-semialdehyde dehydrogenase (NADH), EC 1.2.1.31
   L 2 Aminoadipate 6 semialdehyde + H2O + NAD+ -> L 2 Aminoadipate + 2 H+ + NADH  (cytosol)
   Genes: WP_056066919.1

2. 2 aminoadipate transaminase, EC 2.6.1.39
   2 Oxoadipate + L-Glutamate <-> L 2 Aminoadipate + 2-Oxoglutarate  (cytosol)

3. 5-aminopentanoate:2-oxoglutarate aminotransferase, EC 2.6.1.48
   5-Aminopentanoate + 2-Oxoglutarate <-> L-Glutamate + 5-Oxopentanoate  (cytosol)

4. Glutarate-semialdehyde:NAD+ oxidoreductase, EC 1.2.1.20
   H2O + NAD+ + 5-Oxopentanoate <-> Glutarate + 2 H+ + NADH  (cytosol)
   Genes: WP_056071315.1

5. Glutaryl-CoA synthetase, EC 6.2.1.6
   ATP + CoA + Glutarate -> ADP + Glutaryl-CoA mitochondria + Phosphate  (cytosol)
   Genes: WP_056073732.1

6. Glutaryl CoAdihydrolipoamide S succinyltransferase, EC 2.3.1.61
   S-Glutaryldihydrolipoamide + CoA <-> Dihydrolipoamide + Glutaryl-CoA mitochondria  (cytosol)
   Genes: WP_056071793.1 or WP_056071796.1

7. Glutaryl-CoA dehydrogenase (citosol), EC 1.3.8.6, 1.3.99.7
   FAD + Glutaryl-CoA mitochondria + H+ -> Crotonoyl-CoA + CO2 + FADH2  (cytosol)
   Genes: WP_056072524.1

8. Cadaverine aminotranferase
   1,5-Diaminopentane + 2-Oxoglutarate -> L-Glutamate + H2O + H+ + Piperideine  (cytosol)

9. Piperideine dehydrogenase, EC 1.5.1
   2 H2O + NAD+ + Piperideine -> 5-Aminopentanoate + H+ + NADH  (cytosol)

10. 2 Oxoadipatelipoamde 2 oxidoreductase decarboxylating and acceptor succinylating, EC 1.2.4.2
   2 Oxoadipate + H+ + Lipoamide -> S-Glutaryldihydrolipoamide + CO2  (cytosol)
   Genes: WP_056071796.1

Subsystem: Lysine metabolism